A KEGG organism pathway
Organism: Pteronotus mesoamericanus (Parnell's mustached bat) (Eukaryotes > Animals > Mammals > Chiroptera)
The steps and any description are KEGG's general ones. This genome's genes are matched to them by orthology.

[Reactions]
epsilon-Caprolactone => 6-Hydroxyhexanoic acid. epsilon-Caprolactone + H2O <=> 6-Hydroxyhexanoic acid (R03751, EC 3.1.1.17). Catalysed by gluconolactonase: RGN (129065240).
6-Hydroxyhexanoic acid => Adipate semialdehyde. 6-Hydroxyhexanoic acid + NADP+ <=> Adipate semialdehyde + NADPH + H+ (R05231, EC 1.1.1.2). Catalysed by alcohol dehydrogenase (NADP+): AKR1A1 (129069398).
1-Hydroxymethylnaphthalene => 1-Naphthaldehyde. 1-Hydroxymethylnaphthalene + NAD+ <=> 1-Naphthaldehyde + NADH + H+ (R06917, EC 1.1.1.1). Catalysed by S-(hydroxymethyl)glutathione dehydrogenase / alcohol dehydrogenase: 129085336.
(2-Naphthyl)methanol => 2-Naphthaldehyde. (2-Naphthyl)methanol + NAD+ <=> 2-Naphthaldehyde + NADH + H+ (R06927, EC 1.1.1.1). Catalysed by S-(hydroxymethyl)glutathione dehydrogenase / alcohol dehydrogenase: 129085336.

This pathway is Degradation of aromatic compounds - Pteronotus mesoamericanus (Parnell's mustached bat).
KEGG pathway ppam01220
Class: Pathway map
